Gut microbiome atlas model msp_0023: Tryptophan metabolism
Organism: Bacteroides caccae (metagenomic species pangenome msp_0023)
7 reactions.
The model file names no subsystems; reactions are grouped by the subsystem or pathway that their identifiers have in BiGG, VMH, KEGG or MetaCyc, so a group may be only a fragment of its pathway.

reaction | equation | compartment | EC | gene rule | PMID
rxn00729: N-Formylanthranilate amidohydrolase | H2O + Formylanthranilate <=> Formate + H+ + Anthranilate | cytosol | 3.5.1.9 | - | -
rxn01437: N-Formyl-L-kynurenine amidohydrolase | H2O + N-Formylkynurenine <=> Formate + H+ + L-Kynurenine | cytosol | 3.5.1.9 | - | -
rxn03362: Aryl-formylamine amidohydrolase | H2O + 5-Hydroxy-N-formylkynurenine <=> Formate + H+ + 5-Hydroxykynurenine | cytosol | 3.5.1.9 | - | -
rxn01435: L-Kynurenine:2-oxoglutarate aminotransferase | 2-Oxoglutarate + L-Kynurenine <=> L-Glutamate + 4-(2-Aminophenyl)-2,4-dioxobutanoate | cytosol | 2.6.1.7 | - | -
rxn02912: 3-Hydroxy-L-kynurenine:2-oxoglutarate aminotransferase | 2-Oxoglutarate + 3-Hydroxy-L-kynurenine <=> L-Glutamate + 4-(2-Amino-3-hydroxyphenyl)-2,4-dioxobutanoate | cytosol | 2.6.1.7 | - | -
rxn02219: 3-Indoleacetonitrile aminohydrolase | 2 H2O + 3-Indoleacetonitrile <=> NH3 + Indoleacetate | cytosol | 3.5.5.1 | - | -
rxn02222: Indole-3-acetamide amidohydrolase | H2O + Indole-3-acetamide => NH3 + Indoleacetate | cytosol | 3.5.1.4 | - | -